Metabolic pathways - Aquimarina sp. AD10 (part 2 of 4)
KEGG pathway aqd01100
Organism: Aquimarina sp. AD10 (Prokaryotes > Bacteria > Bacteroidota > Aquimarina)
Genes are placed on KEGG's reference pathway by orthology. The organism may not use every step.
Only part of this genome's gene assignments is listed here.

## dTDP-L-Rha biosynthesis, Glc-1P => dTDP-L-Rha (module M00793, complete in this genome)
3. dTDP-4-oxo-6-deoxy-D-glucose <=> dTDP-4-dehydro-beta-L-rhamnose (R06514, EC 5.1.3.13). Catalysed by dTDP-4-dehydrorhamnose 3,5-epimerase: rfbC (D1816_16245).
4. dTDP-4-dehydro-beta-L-rhamnose <=> dTDP-L-rhamnose. dTDP-L-rhamnose + NADP+ <=> dTDP-4-dehydro-beta-L-rhamnose + NADPH + H+ (R02777, EC 1.1.1.133). Catalysed by dTDP-4-dehydrorhamnose reductase: rfbD (D1816_16240).

## Proline metabolism (module M00972, complete in this genome)
1. L-Ornithine <=> L-Glutamate 5-semialdehyde. L-Ornithine + 2-Oxoglutarate <=> L-Glutamate 5-semialdehyde + L-Glutamate (R00667, EC 2.6.1.13). Catalysed by ornithine--oxo-acid transaminase: rocD (D1816_01695).
2. L-Glutamate 5-semialdehyde <=> (S)-1-Pyrroline-5-carboxylate. L-Glutamate 5-semialdehyde <=> (S)-1-Pyrroline-5-carboxylate + H2O (R03314). Non-enzymatic.
3. (S)-1-Pyrroline-5-carboxylate <=> L-Proline. L-Proline + NAD+ <=> (S)-1-Pyrroline-5-carboxylate + NADH + H+ (R01248, EC 1.5.1.2). Catalysed by pyrroline-5-carboxylate reductase: proC (D1816_00520). Alternatively: L-Proline + NADP+ <=> (S)-1-Pyrroline-5-carboxylate + NADPH + H+ (R01251, EC 1.5.1.2). Catalysed by pyrroline-5-carboxylate reductase: proC.
4. L-Proline <=> (S)-1-Pyrroline-5-carboxylate. Reaction R01253.

## Dissimilatory nitrate reduction, nitrate => ammonia (module M00530, complete in this genome)
1. Nitrate <=> Nitrite. Reaction R00798 or R09497 or R03071.
2. Nitrite <=> Ammonia. Ammonia + 3 NAD+ + 2 H2O <=> Nitrite + 3 NADH + 3 H+ (R00787, EC 1.7.1.15). Catalysed by nitrite reductase (NADH) small subunit: nirD (D1816_00165). Alternatively: Ammonia + 2 H2O + 6 Ferricytochrome c <=> Nitrite + 6 Ferrocytochrome c + 6 H+ (R05712, EC 1.7.2.2). Catalysed by cytochrome c nitrite reductase small subunit: nrfH (D1816_22605).

## Riboflavin biosynthesis, plants and bacteria, GTP => riboflavin/FMN/FAD (module M00125, partly present)
1. GTP <=> 2,5-Diamino-6-(5-phospho-D-ribosylamino)pyrimidin-4(3H)-one. GTP + 4 H2O <=> Formate + 2,5-Diamino-6-(5-phospho-D-ribosylamino)pyrimidin-4(3H)-one + 2 Orthophosphate (R00425, EC 3.5.4.25). Catalysed by GTP cyclohydrolase II: ribA (D1816_05690); 3,4-dihydroxy 2-butanone 4-phosphate synthase / GTP cyclohydrolase II: ribB (D1816_06990).
2. 2,5-Diamino-6-(5-phospho-D-ribosylamino)pyrimidin-4(3H)-one <=> 5-Amino-6-(5'-phosphoribosylamino)uracil. 2,5-Diamino-6-(5-phospho-D-ribosylamino)pyrimidin-4(3H)-one + H2O <=> 5-Amino-6-(5'-phosphoribosylamino)uracil + Ammonia (R03459, EC 3.5.4.26). Catalysed by diaminohydroxyphosphoribosylaminopyrimidine deaminase / 5-amino-6-(5-phosphoribosylamino)uracil reductase: ribD (D1816_25140).
3. 5-Amino-6-(5'-phosphoribosylamino)uracil <=> 5-Amino-6-(5'-phospho-D-ribitylamino)uracil. 5-Amino-6-(5'-phospho-D-ribitylamino)uracil + NADP+ <=> 5-Amino-6-(5'-phosphoribosylamino)uracil + NADPH + H+ (R03458, EC 1.1.1.193). Catalysed by diaminohydroxyphosphoribosylaminopyrimidine deaminase / 5-amino-6-(5-phosphoribosylamino)uracil reductase: ribD.
4. 5-Amino-6-(5'-phospho-D-ribitylamino)uracil <=> 5-Amino-6-(1-D-ribitylamino)uracil. Reaction R07280.
5. New starting compound: D-Ribulose 5-phosphate <=> L-3,4-Dihydroxybutan-2-one 4-phosphate. D-Ribulose 5-phosphate <=> L-3,4-Dihydroxybutan-2-one 4-phosphate + Formate (R07281, EC 4.1.99.12). Catalysed by 3,4-dihydroxy 2-butanone 4-phosphate synthase / GTP cyclohydrolase II: ribB.
6. 5-Amino-6-(1-D-ribitylamino)uracil + L-3,4-Dihydroxybutan-2-one 4-phosphate <=> 6,7-Dimethyl-8-(D-ribityl)lumazine. 5-Amino-6-(1-D-ribitylamino)uracil + L-3,4-Dihydroxybutan-2-one 4-phosphate <=> 6,7-Dimethyl-8-(D-ribityl)lumazine + 2 H2O + Orthophosphate (R04457, EC 2.5.1.78). Catalysed by 6,7-dimethyl-8-ribityllumazine synthase: D1816_08880.
7. 6,7-Dimethyl-8-(D-ribityl)lumazine <=> Riboflavin. 2 6,7-Dimethyl-8-(D-ribityl)lumazine <=> Riboflavin + 5-Amino-6-(1-D-ribitylamino)uracil (R00066, EC 2.5.1.9). Catalysed by riboflavin synthase: D1816_17255.
8. Riboflavin <=> FMN. ATP + Riboflavin <=> ADP + FMN (R00549, EC 2.7.1.26). Catalysed by riboflavin kinase / FMN adenylyltransferase: D1816_14055.
9. FMN <=> FAD. ATP + FMN <=> Diphosphate + FAD (R00161, EC 2.7.7.2). Catalysed by riboflavin kinase / FMN adenylyltransferase: D1816_14055.

## De novo pyrimidine biosynthesis, glutamine (+ PRPP) => UMP (module M00051, partly present)
1. L-Glutamine <=> Carbamoyl phosphate. 2 ATP + L-Glutamine + HCO3- + H2O <=> 2 ADP + Orthophosphate + L-Glutamate + Carbamoyl phosphate (R00575, EC 6.3.5.5). Catalysed by carbamoyl-phosphate synthase large subunit: D1816_07325; carbamoyl-phosphate synthase small subunit: D1816_22305.
2. Carbamoyl phosphate <=> N-Carbamoyl-L-aspartate. Carbamoyl phosphate + L-Aspartate <=> Orthophosphate + N-Carbamoyl-L-aspartate (R01397, EC 2.1.3.2). Catalysed by aspartate carbamoyltransferase catalytic subunit: D1816_05290.
3. N-Carbamoyl-L-aspartate <=> (S)-Dihydroorotate. (S)-Dihydroorotate + H2O <=> N-Carbamoyl-L-aspartate (R01993, EC 3.5.2.3). Catalysed by dihydroorotase: D1816_03185, D1816_18395.
4. (S)-Dihydroorotate <=> Orotate. (S)-Dihydroorotate + Quinone <=> Orotate + Hydroquinone (R01868, EC 1.3.5.2). Catalysed by dihydroorotate dehydrogenase: D1816_09770.
5. Orotate + 5-Phospho-alpha-D-ribose 1-diphosphate <=> Orotidine 5'-phosphate. Orotidine 5'-phosphate + Diphosphate <=> Orotate + 5-Phospho-alpha-D-ribose 1-diphosphate (R01870, EC 2.4.2.10). Catalysed by orotate phosphoribosyltransferase: D1816_23325.
6. Orotidine 5'-phosphate <=> UMP. Orotidine 5'-phosphate <=> UMP + CO2 (R00965, EC 4.1.1.23). Catalysed by orotidine-5'-phosphate decarboxylase: pyrF (D1816_23835).

## Menaquinone biosynthesis, chorismate (+ polyprenyl-PP) => menaquinol (module M00116, partly present)
1. Chorismate <=> Isochorismate. Reaction R01717.
2. Isochorismate <=> 2-Succinyl-5-enolpyruvyl-6-hydroxy-3-cyclohexene-1-carboxylate. Isochorismate + 2-Oxoglutarate <=> 2-Succinyl-5-enolpyruvyl-6-hydroxy-3-cyclohexene-1-carboxylate + CO2 (R08165, EC 2.2.1.9). Catalysed by 2-succinyl-5-enolpyruvyl-6-hydroxy-3-cyclohexene-1-carboxylate synthase: D1816_05605.
3. 2-Succinyl-5-enolpyruvyl-6-hydroxy-3-cyclohexene-1-carboxylate <=> (1R,6R)-6-Hydroxy-2-succinylcyclohexa-2,4-diene-1-carboxylate. Reaction R08166.
4. (1R,6R)-6-Hydroxy-2-succinylcyclohexa-2,4-diene-1-carboxylate <=> 2-Succinylbenzoate. Reaction R04031.
5. 2-Succinylbenzoate <=> 2-Succinylbenzoyl-CoA. Reaction R04030.
6. 2-Succinylbenzoyl-CoA <=> 1,4-Dihydroxy-2-naphthoyl-CoA. 2-Succinylbenzoyl-CoA <=> 1,4-Dihydroxy-2-naphthoyl-CoA + H2O (R07263, EC 4.1.3.36). Catalysed by naphthoate synthase: D1816_05580.
7. 1,4-Dihydroxy-2-naphthoyl-CoA <=> 1,4-Dihydroxy-2-naphthoate. 1,4-Dihydroxy-2-naphthoyl-CoA + H2O <=> 1,4-Dihydroxy-2-naphthoate + CoA (R07262, EC 3.1.2.28). Catalysed by 1,4-dihydroxy-2-naphthoyl-CoA hydrolase: D1816_05615.
8. 1,4-Dihydroxy-2-naphthoate + all-trans-Polyprenyl diphosphate <=> Demethylmenaquinol. all-trans-Polyprenyl diphosphate + 1,4-Dihydroxy-2-naphthoate <=> Demethylmenaquinol + Diphosphate + CO2 (R10757, EC 2.5.1.74). Catalysed by 1,4-dihydroxy-2-naphthoate polyprenyltransferase: menA (D1816_03360).
9. Demethylmenaquinol <=> Menaquinol. Demethylmenaquinol + S-Adenosyl-L-methionine <=> Menaquinol + S-Adenosyl-L-homocysteine (R09736, EC 2.1.1.163). Catalysed by demethylmenaquinone methyltransferase / 2-methoxy-6-polyprenyl-1,4-benzoquinol methylase: ubiE (D1816_10970).

## Pyrimidine deoxyribonucleotide biosynthesis, UDP => dTTP (module M00938, partly present)
1. UDP <=> dUDP. Reaction R02018 (D1816_13660, D1816_13665), as in step 7 of module M00053.
2. dUDP <=> dUTP. Reaction R02331 (D1816_08935), as in step 8 of module M00053.
3. dUTP <=> dUMP. dUTP + H2O <=> dUMP + Diphosphate (R02100, EC 3.6.1.23). Catalysed by dUTP diphosphatase: D1816_15975.
4. dUMP <=> dTMP. dUMP + 5,10-Methylenetetrahydrofolate <=> Dihydrofolate + dTMP (R02101, EC 2.1.1.45). Catalysed by thymidylate synthase: D1816_12100.
5. dTMP <=> dTDP. Reaction R02094.
6. dTDP <=> dTTP. ATP + dTDP <=> ADP + dTTP (R02093, EC 2.7.4.6). Catalysed by nucleoside-diphosphate kinase: D1816_08935.

## Methylcitrate cycle (module M00982, partly present)
1. Oxaloacetate + Propanoyl-CoA <=> 2-Methylcitrate. Reaction R00931.
2. 2-Methylcitrate <=> 2-Methyl-trans-aconitate. Reaction R11263.
3. 2-Methyl-trans-aconitate <=> (Z)-But-2-ene-1,2,3-tricarboxylate. Reaction R11264.
4. (Z)-But-2-ene-1,2,3-tricarboxylate <=> (2S,3R)-3-Hydroxybutane-1,2,3-tricarboxylate. (2S,3R)-3-Hydroxybutane-1,2,3-tricarboxylate <=> (Z)-But-2-ene-1,2,3-tricarboxylate + H2O (R04425, EC 4.2.1.99). Catalysed by aconitate hydratase 2 / 2-methylisocitrate dehydratase: D1816_09595.
5. (2S,3R)-3-Hydroxybutane-1,2,3-tricarboxylate <=> Succinate. (2S,3R)-3-Hydroxybutane-1,2,3-tricarboxylate <=> Pyruvate + Succinate (R00409, EC 4.1.3.30). Catalysed by isocitrate/methylisocitrate lyase: D1816_20785.
6. Succinate <=> Fumarate. Reaction R02164 (D1816_14440, D1816_14435, D1816_14445), as in step 8 of module M00009.
7. Fumarate <=> (S)-Malate. Reaction R01082 (fumC), as in step 9 of module M00009.
8. (S)-Malate <=> Oxaloacetate. Reaction R00342 (mdh), as in step 10 of module M00009.

## Propanoyl-CoA metabolism, propanoyl-CoA => succinyl-CoA (module M00741, partly present)
1. Propanoyl-CoA <=> (S)-Methylmalonyl-CoA. ATP + Propanoyl-CoA + HCO3- <=> ADP + Orthophosphate + (S)-Methylmalonyl-CoA (R01859, EC 6.4.1.3). Catalysed by propionyl-CoA carboxylase beta subunit: D1816_00670.
2. (S)-Methylmalonyl-CoA <=> (R)-Methylmalonyl-CoA. (R)-Methylmalonyl-CoA <=> (S)-Methylmalonyl-CoA (R02765, EC 5.1.99.1). Catalysed by methylmalonyl-CoA/ethylmalonyl-CoA epimerase: mce (D1816_17330).
3. (R)-Methylmalonyl-CoA <=> Succinyl-CoA (R00833, EC 5.4.99.2). Catalysed by methylmalonyl-CoA mutase: D1816_08795, D1816_08805.

## Isoleucine biosynthesis, pyruvate => 2-oxobutanoate (module M00535, partly present)
1. Pyruvate <=> (R)-2-Methylmalate. Reaction R07399.
2. (R)-2-Methylmalate <=> 2-Methylmaleate. (R)-2-Methylmalate <=> 2-Methylmaleate + H2O (R03896, EC 4.2.1.35). Catalysed by 3-isopropylmalate/(R)-2-methylmalate dehydratase large subunit: leuC; 3-isopropylmalate/(R)-2-methylmalate dehydratase small subunit: leuD.
3. 2-Methylmaleate <=> D-erythro-3-Methylmalate. 2-Methylmaleate + H2O <=> D-erythro-3-Methylmalate (R03898, EC 4.2.1.35). Catalysed by 3-isopropylmalate/(R)-2-methylmalate dehydratase large subunit: leuC; 3-isopropylmalate/(R)-2-methylmalate dehydratase small subunit: leuD.
4. D-erythro-3-Methylmalate <=> 2-Oxobutanoate. 2-Oxobutanoate + CO2 + NADH + H+ <=> D-erythro-3-Methylmalate + NAD+ (R00994, EC 1.1.1.85). Catalysed by 3-isopropylmalate dehydrogenase: leuB.

## Galacturonate degradation, bacteria, galacturonate => pyruvate + glyceraldehyde-3P (module M00631, partly present)
1. D-Galacturonate <=> D-Tagaturonate. Reaction R01983.
2. D-Tagaturonate <=> D-Altronate. Reaction R02555.
3. D-Altronate <=> 2-Dehydro-3-deoxy-D-gluconate. D-Altronate <=> 2-Dehydro-3-deoxy-D-gluconate + H2O (R01540, EC 4.2.1.7). Catalysed by altronate hydrolase: D1816_09330.
4. 2-Dehydro-3-deoxy-D-gluconate <=> 2-Dehydro-3-deoxy-6-phospho-D-gluconate. ATP + 2-Dehydro-3-deoxy-D-gluconate <=> ADP + 2-Dehydro-3-deoxy-6-phospho-D-gluconate (R01541, EC 2.7.1.45). Catalysed by 2-dehydro-3-deoxygluconokinase: D1816_00435.
5. 2-Dehydro-3-deoxy-6-phospho-D-gluconate <=> Pyruvate + D-Glyceraldehyde 3-phosphate. 2-Dehydro-3-deoxy-6-phospho-D-gluconate <=> D-Glyceraldehyde 3-phosphate + Pyruvate (R05605, EC 4.1.2.14). Catalysed by 2-dehydro-3-deoxyphosphogluconate aldolase / (4S)-4-hydroxy-2-oxoglutarate aldolase: D1816_00430, D1816_09325, D1816_23595.

## Fatty acid biosynthesis, initiation (module M00082, partly present)
1. Acetyl-CoA <=> Malonyl-CoA. ATP + Acetyl-CoA + HCO3- <=> ADP + Orthophosphate + Malonyl-CoA (R00742, EC 6.4.1.2). Catalysed by acetyl-CoA carboxylase, biotin carboxylase subunit: accC (D1816_17225); acetyl-CoA carboxylase carboxyl transferase subunit beta: D1816_10995; acetyl-CoA carboxylase biotin carboxyl carrier protein: accB (D1816_17230).
2. Malonyl-CoA <=> Malonyl-[acyl-carrier protein]. Malonyl-CoA + Acyl-carrier protein <=> CoA + Malonyl-[acyl-carrier protein] (R01626, EC 2.3.1.39). Catalysed by [acyl-carrier-protein] S-malonyltransferase: fabD (D1816_12030).
3. From the substrate of step 1: Acetyl-CoA <=> Acetyl-[acyl-carrier protein]. Reaction R01624.
4. Acetyl-[acyl-carrier protein] + Malonyl-[acyl-carrier protein] <=> Acetoacetyl-[acp]. Reaction R04355.
* Alternative to steps 3-4: Acetyl-CoA + Malonyl-[acyl-carrier protein] <=> Acetoacetyl-[acp]. Acetyl-CoA + Malonyl-[acyl-carrier protein] <=> Acetoacetyl-[acp] + CoA + CO2 (R10707, EC 2.3.1.180). Catalysed by 3-oxoacyl-[acyl-carrier-protein] synthase III: D1816_09930, D1816_17235.

## Ornithine-ammonia cycle (module M00978, partly present)
1. Ammonia <=> L-Glutamine. ATP + L-Glutamate + Ammonia <=> ADP + Orthophosphate + L-Glutamine (R00253, EC 6.3.1.2). Catalysed by glutamine synthetase: D1816_23075, D1816_23080.
2. L-Glutamine <=> Carbamoyl phosphate. Reaction R00575 (D1816_07325, D1816_22305), as in step 1 of module M00051.
3. Carbamoyl phosphate <=> L-Citrulline. Reaction R01398.
4. L-Citrulline <=> N-(L-Arginino)succinate. Reaction R01954.
5. N-(L-Arginino)succinate <=> L-Arginine. N-(L-Arginino)succinate <=> Fumarate + L-Arginine (R01086, EC 4.3.2.1). Catalysed by argininosuccinate lyase: argH (D1816_00555).
6. L-Arginine <=> CO2 + Ammonia. Reaction R13308.

## Serine biosynthesis, glycerate-3P => serine (module M00020, partly present)
1. 3-Phospho-D-glycerate <=> 3-Phosphonooxypyruvate. 3-Phospho-D-glycerate + NAD+ <=> 3-Phosphonooxypyruvate + NADH + H+ (R01513, EC 1.1.1.95). Catalysed by D-3-phosphoglycerate dehydrogenase / 2-oxoglutarate reductase: D1816_03315.
2. 3-Phosphonooxypyruvate <=> O-Phospho-L-serine. O-Phospho-L-serine + 2-Oxoglutarate <=> 3-Phosphonooxypyruvate + L-Glutamate (R04173, EC 2.6.1.52). Catalysed by phosphoserine aminotransferase: D1816_03320.
3. O-Phospho-L-serine <=> L-Serine. Reaction R00582.

## Methionine degradation (module M00035, partly present)
1. L-Methionine <=> S-Adenosyl-L-methionine. Reaction R00177.
2. S-Adenosyl-L-methionine <=> S-Adenosyl-L-homocysteine. S-Adenosyl-L-methionine + DNA cytosine <=> S-Adenosyl-L-homocysteine + 5-Methylcytosine in DNA (R04858, EC 2.1.1.37). Catalysed by DNA (cytosine-5)-methyltransferase 1: D1816_02565.
3. S-Adenosyl-L-homocysteine <=> L-Homocysteine. Reaction R00192.
4. L-Serine + L-Homocysteine <=> L-Cystathionine. L-Serine + L-Homocysteine <=> L-Cystathionine + H2O (R01290, EC 4.2.1.22). Catalysed by cystathionine beta-synthase: D1816_10240.

## UDP-GalNAcA biosynthesis, UDP-GlcNAc => UDP-GalNAcA (module M01036, partly present)
1. UDP-N-acetyl-alpha-D-glucosamine <=> UDP-N-acetyl-2-amino-2-deoxy-D-glucuronate. Reaction R00421.
2. UDP-N-acetyl-2-amino-2-deoxy-D-glucuronate <=> UDP-N-acetyl-D-galactosaminuronic acid (R08706, EC 5.1.3.45). Catalysed by UDP-N-acetylglucosamine/UDP-N-acetyl-alpha-D-glucosaminouronate 4-epimerase: D1816_06160.
3. From the substrate of step 1: UDP-N-acetyl-alpha-D-glucosamine <=> UDP-N-acetyl-D-galactosamine (R00418, EC 5.1.3.7). Catalysed by UDP-N-acetylglucosamine/UDP-N-acetyl-alpha-D-glucosaminouronate 4-epimerase: D1816_06160.
4. UDP-N-acetyl-D-galactosamine <=> UDP-N-acetyl-D-galactosaminuronic acid. Reaction R06894.

## Further reactions
* Acetoacetyl-[acp] <=> (3R)-3-Hydroxybutanoyl-[acyl-carrier protein]. (3R)-3-Hydroxybutanoyl-[acyl-carrier protein] + NADP+ <=> Acetoacetyl-[acp] + NADPH + H+ (R04533, EC 1.1.1.100). Catalysed by 3-oxoacyl-[acyl-carrier protein] reductase: D1816_04710.
* 3-Oxohexanoyl-[acp] <=> (3R)-3-Hydroxyhexanoyl-[acyl-carrier protein]. (3R)-3-Hydroxyhexanoyl-[acyl-carrier protein] + NADP+ <=> 3-Oxohexanoyl-[acp] + NADPH + H+ (R04953, EC 1.1.1.100). Catalysed by 3-oxoacyl-[acyl-carrier protein] reductase: D1816_04710.
* 3-Oxooctanoyl-[acp] <=> (3R)-3-Hydroxyoctanoyl-[acyl-carrier protein]. (3R)-3-Hydroxyoctanoyl-[acyl-carrier protein] + NADP+ <=> 3-Oxooctanoyl-[acp] + NADPH + H+ (R04536, EC 1.1.1.100). Catalysed by 3-oxoacyl-[acyl-carrier protein] reductase: D1816_04710.
* 3-Oxodecanoyl-[acp] <=> (3R)-3-Hydroxydecanoyl-[acyl-carrier protein]. (3R)-3-Hydroxydecanoyl-[acyl-carrier protein] + NADP+ <=> 3-Oxodecanoyl-[acp] + NADPH (R04534, EC 1.1.1.100). Catalysed by 3-oxoacyl-[acyl-carrier protein] reductase: D1816_04710.
* 3-Oxododecanoyl-[acp] <=> (3R)-3-Hydroxydodecanoyl-[acyl-carrier protein]. (3R)-3-Hydroxydodecanoyl-[acyl-carrier protein] + NADP+ <=> 3-Oxododecanoyl-[acp] + NADPH + H+ (R04964, EC 1.1.1.100). Catalysed by 3-oxoacyl-[acyl-carrier protein] reductase: D1816_04710.
* 3-Oxotetradecanoyl-[acp] <=> (3R)-3-Hydroxytetradecanoyl-[acyl-carrier protein]. (3R)-3-Hydroxytetradecanoyl-[acyl-carrier protein] + NADP+ <=> 3-Oxotetradecanoyl-[acp] + NADPH + H+ (R04566, EC 1.1.1.100). Catalysed by 3-oxoacyl-[acyl-carrier protein] reductase: D1816_04710.
* 3-Oxohexadecanoyl-[acp] <=> (3R)-3-Hydroxypalmitoyl-[acyl-carrier protein]. (3R)-3-Hydroxypalmitoyl-[acyl-carrier protein] + NADP+ <=> 3-Oxohexadecanoyl-[acp] + NADPH + H+ (R04543, EC 1.1.1.100). Catalysed by 3-oxoacyl-[acyl-carrier protein] reductase: D1816_04710.
* Palmitoyl-CoA <=> trans-Hexadec-2-enoyl-CoA. Palmitoyl-CoA + FAD <=> trans-Hexadec-2-enoyl-CoA + FADH2 (R01279, EC 1.3.3.6). Catalysed by acyl-CoA oxidase: D1816_01010.
* Tetradecanoyl-CoA <=> trans-Tetradec-2-enoyl-CoA. Tetradecanoyl-CoA + FAD <=> trans-Tetradec-2-enoyl-CoA + FADH2 (R03990, EC 1.3.3.6). Catalysed by acyl-CoA oxidase: D1816_01010.
* Lauroyl-CoA <=> 2-trans-Dodecenoyl-CoA. Lauroyl-CoA + FAD <=> 2-trans-Dodecenoyl-CoA + FADH2 (R03857, EC 1.3.3.6). Catalysed by acyl-CoA oxidase: D1816_01010.
* Decanoyl-CoA <=> trans-Dec-2-enoyl-CoA. Decanoyl-CoA + FAD <=> trans-Dec-2-enoyl-CoA + FADH2 (R04754, EC 1.3.3.6). Catalysed by acyl-CoA oxidase: D1816_01010.
* Octanoyl-CoA <=> trans-Oct-2-enoyl-CoA. Octanoyl-CoA + FAD <=> trans-Oct-2-enoyl-CoA + FADH2 (R03777, EC 1.3.3.6). Catalysed by acyl-CoA oxidase: D1816_01010.
* Hexanoyl-CoA <=> trans-Hex-2-enoyl-CoA. Hexanoyl-CoA + FAD <=> trans-Hex-2-enoyl-CoA + FADH2 (R04751, EC 1.3.3.6). Catalysed by acyl-CoA oxidase: D1816_01010.
* 3-Oxohexanoyl-CoA <=> Butanoyl-CoA + Acetyl-CoA. Acetyl-CoA + Butanoyl-CoA <=> CoA + 3-Oxohexanoyl-CoA (R01177, EC 2.3.1.9). Catalysed by acetyl-CoA C-acetyltransferase: D1816_05795, D1816_20085.
* Butanoyl-CoA <=> Crotonoyl-CoA. Butanoyl-CoA + FAD <=> FADH2 + Crotonoyl-CoA (R01175, EC 1.3.3.6). Catalysed by acyl-CoA oxidase: D1816_01010.
* Acetoacetyl-CoA <=> Acetyl-CoA. 2 Acetyl-CoA <=> CoA + Acetoacetyl-CoA (R00238, EC 2.3.1.9). Catalysed by acetyl-CoA C-acetyltransferase: D1816_05795, D1816_20085.
* 3-Oxopropanoate <=> 3-Hydroxypropanoate. 3-Hydroxypropanoate + NADP+ <=> 3-Oxopropanoate + NADPH + H+ (R09289, EC 1.1.1.-). Catalysed by 3-hydroxy acid dehydrogenase / malonic semialdehyde reductase: D1816_15780.
* OPC8-CoA <=> trans-2-Enoyl-OPC8-CoA. OPC8-CoA + FAD <=> trans-2-Enoyl-OPC8-CoA + FADH2 (R07888, EC 1.3.3.6). Catalysed by acyl-CoA oxidase: D1816_01010.
* OPC6-CoA <=> trans-2-Enoyl-OPC6-CoA. OPC6-CoA + FAD <=> trans-2-Enoyl-OPC6-CoA + FADH2 (R07892, EC 1.3.3.6). Catalysed by acyl-CoA oxidase: D1816_01010.
* OPC4-CoA <=> trans-2-Enoyl-OPC4-CoA. OPC4-CoA + FAD <=> trans-2-Enoyl-OPC4-CoA + FADH2 (R07896, EC 1.3.3.6). Catalysed by acyl-CoA oxidase: D1816_01010.
* Dolichyl phosphate <=> Dolichyl beta-D-glucosyl phosphate. UDP-glucose + Dolichyl phosphate <=> UDP + Dolichyl beta-D-glucosyl phosphate (R01005, EC 2.4.1.117). Catalysed by dolichyl-phosphate beta-glucosyltransferase: D1816_21015.
* Pyruvate <=> Oxaloacetate. ATP + Pyruvate + HCO3- <=> ADP + Orthophosphate + Oxaloacetate (R00344, EC 6.4.1.1). Catalysed by pyruvate carboxylase: D1816_23485; pyruvate carboxylase subunit A: accC (D1816_00675).
* (2S)-Ethylmalonyl-CoA <=> (2R)-Ethylmalonyl-CoA (R09979, EC 5.1.99.1). Catalysed by methylmalonyl-CoA/ethylmalonyl-CoA epimerase: mce.
* D-Erythrose 4-phosphate + D-Fructose 6-phosphate <=> Sedoheptulose 7-phosphate + D-Glyceraldehyde 3-phosphate. Sedoheptulose 7-phosphate + D-Glyceraldehyde 3-phosphate <=> D-Erythrose 4-phosphate + D-Fructose 6-phosphate (R08575, EC 2.2.1.2). Catalysed by transaldolase: fsa (D1816_01315).
* D-Ribose 5-phosphate <=> D-Ribulose 5-phosphate (R01056, EC 5.3.1.6). Catalysed by ribose 5-phosphate isomerase B: rpiB (D1816_16480).
* GTP <=> Formamidopyrimidine nucleoside triphosphate. GTP + H2O <=> Formamidopyrimidine nucleoside triphosphate (R00428, EC 3.5.4.16). Catalysed by GTP cyclohydrolase IA: folE (D1816_00930), folE (D1816_03270), folE (D1816_11300), folE (D1816_23165).
* Formamidopyrimidine nucleoside triphosphate <=> 2,5-Diaminopyrimidine nucleoside triphosphate. Formamidopyrimidine nucleoside triphosphate + H2O <=> 2,5-Diaminopyrimidine nucleoside triphosphate + Formate (R05046, EC 3.5.4.16). Catalysed by GTP cyclohydrolase IA: folE.
* 2,5-Diaminopyrimidine nucleoside triphosphate <=> 2,5-Diamino-6-(5'-triphosphoryl-3',4'-trihydroxy-2'-oxopentyl)-amino-4-oxopyrimidine (R05048, EC 3.5.4.16). Catalysed by GTP cyclohydrolase IA: folE.
* 2,5-Diamino-6-(5'-triphosphoryl-3',4'-trihydroxy-2'-oxopentyl)-amino-4-oxopyrimidine <=> 7,8-Dihydroneopterin 3'-triphosphate. 7,8-Dihydroneopterin 3'-triphosphate + H2O <=> 2,5-Diamino-6-(5'-triphosphoryl-3',4'-trihydroxy-2'-oxopentyl)-amino-4-oxopyrimidine (R04639, EC 3.5.4.16). Catalysed by GTP cyclohydrolase IA: folE.
* 7,8-Dihydroneopterin <=> 6-(Hydroxymethyl)-7,8-dihydropterin. 7,8-Dihydroneopterin <=> Glycolaldehyde + 6-(Hydroxymethyl)-7,8-dihydropterin (R03504, EC 4.1.2.25). Catalysed by 7,8-dihydroneopterin aldolase/epimerase/oxygenase: folB (D1816_16450).
* 6-(Hydroxymethyl)-7,8-dihydropterin <=> Dihydropteroate. 6-(Hydroxymethyl)-7,8-dihydropterin + 4-Aminobenzoate <=> Dihydropteroate + H2O (R03066, EC 2.5.1.15). Catalysed by dihydropteroate synthase: folP (D1816_22440).
* 6-Hydroxymethyl-7,8-dihydropterin diphosphate <=> Dihydropteroate. 6-Hydroxymethyl-7,8-dihydropterin diphosphate + 4-Aminobenzoate <=> Diphosphate + Dihydropteroate (R03067, EC 2.5.1.15). Catalysed by dihydropteroate synthase: folP.
* Uroporphyrinogen III <=> Precorrin 2. 2 S-Adenosyl-L-methionine + Uroporphyrinogen III <=> 2 S-Adenosyl-L-homocysteine + Precorrin 2 (R03194, EC 2.1.1.107). Catalysed by uroporphyrin-III C-methyltransferase: cobA (D1816_11825), cobA (D1816_22755).
* Cobalt-sirohydrochlorin <=> Cobalt-factor III. Cobalt-sirohydrochlorin + S-Adenosyl-L-methionine <=> Cobalt-factor III + S-Adenosyl-L-homocysteine (R05808, EC 2.1.1.151). Catalysed by precorrin-2/cobalt-factor-2 C20-methyltransferase: cobI (D1816_22895).
* Cobalt-dihydro-precorrin 6 <=> Cobalt-precorrin 7. Cobalt-dihydro-precorrin 6 + S-Adenosyl-L-methionine <=> Cobalt-precorrin 7 + S-Adenosyl-L-homocysteine + CO2 (R07774, EC 2.1.1.196). Catalysed by precorrin-6B C5,15-methyltransferase / cobalt-precorrin-6B C5,C15-methyltransferase: cbiE (D1816_22880).
* Cobalt-precorrin 7 <=> Cobalt-precorrin 8. Cobalt-precorrin 7 + S-Adenosyl-L-methionine <=> Cobalt-precorrin 8 + S-Adenosyl-L-homocysteine (R07775, EC 2.1.1.289). Catalysed by precorrin-6B C5,15-methyltransferase / cobalt-precorrin-6B C5,C15-methyltransferase: cbiE.
* Cobyrinate <=> Cob(II)yrinate a,c diamide. Cobyrinate + 2 L-Glutamine + 2 ATP + 2 H2O <=> Cob(II)yrinate a,c diamide + 2 L-Glutamate + 2 ADP + 2 Orthophosphate (R05815, EC 6.3.5.11). Catalysed by cobyrinic acid a,c-diamide synthase: D1816_22840.
* 5'-Phosphoribosylglycinamide <=> 5'-Phosphoribosyl-N-formylglycinamide. 10-Formyltetrahydrofolate + 5'-Phosphoribosylglycinamide <=> Tetrahydrofolate + 5'-Phosphoribosyl-N-formylglycinamide (R04325, EC 2.1.2.2). Catalysed by phosphoribosylglycinamide formyltransferase 1: D1816_16890.
* 5-Carboxyamino-1-(5-phospho-D-ribosyl)imidazole <=> 1-(5-Phospho-D-ribosyl)-5-amino-4-imidazolecarboxylate (R07405, EC 5.4.99.18). Catalysed by 5-(carboxyamino)imidazole ribonucleotide mutase: purE (D1816_21985).
* 1-(5'-Phosphoribosyl)-5-amino-4-imidazolecarboxamide <=> 1-(5'-Phosphoribosyl)-5-formamido-4-imidazolecarboxamide. 10-Formyltetrahydrofolate + 1-(5'-Phosphoribosyl)-5-amino-4-imidazolecarboxamide <=> Tetrahydrofolate + 1-(5'-Phosphoribosyl)-5-formamido-4-imidazolecarboxamide (R04560, EC 2.1.2.3). Catalysed by phosphoribosylaminoimidazolecarboxamide formyltransferase / IMP cyclohydrolase: purH (D1816_13335).
* 1-(5'-Phosphoribosyl)-5-formamido-4-imidazolecarboxamide <=> IMP. IMP + H2O <=> 1-(5'-Phosphoribosyl)-5-formamido-4-imidazolecarboxamide (R01127, EC 3.5.4.10). Catalysed by phosphoribosylaminoimidazolecarboxamide formyltransferase / IMP cyclohydrolase: purH.
* Pyruvate <=> (S)-2-Acetolactate. (S)-2-Acetolactate + CO2 <=> 2 Pyruvate (R00226, EC 2.2.1.6). Catalysed by acetolactate synthase I/II/III large subunit: ilvB (D1816_00405); acetolactate synthase I/III small subunit: ilvN (D1816_00410).
* (R)-2,3-Dihydroxy-3-methylbutanoate <=> 3-Methyl-2-oxobutanoic acid. (R)-2,3-Dihydroxy-3-methylbutanoate <=> 3-Methyl-2-oxobutanoic acid + H2O (R04441, EC 4.2.1.9). Catalysed by dihydroxy-acid dehydratase: ilvD (D1816_00400).
* 2-Oxobutanoate <=> (S)-2-Aceto-2-hydroxybutanoate. Pyruvate + 2-Oxobutanoate <=> (S)-2-Aceto-2-hydroxybutanoate + CO2 (R08648, EC 2.2.1.6). Catalysed by acetolactate synthase I/II/III large subunit: ilvB; acetolactate synthase I/III small subunit: ilvN.
* (R)-2,3-Dihydroxy-3-methylpentanoate <=> (S)-3-Methyl-2-oxopentanoic acid. (R)-2,3-Dihydroxy-3-methylpentanoate <=> (S)-3-Methyl-2-oxopentanoic acid + H2O (R05070, EC 4.2.1.9). Catalysed by dihydroxy-acid dehydratase: ilvD.
* D-Fructose 6-phosphate <=> D-Fructose 1,6-bisphosphate. ATP + D-Fructose 6-phosphate <=> ADP + D-Fructose 1,6-bisphosphate (R00756, EC 2.7.1.11). Catalysed by 6-phosphofructokinase 1: pfkA (D1816_00140), pfkA (D1816_06700).
